A KEGG organism pathway
Organism: Marinomonas primoryensis (Prokaryotes > Bacteria > other Gammaproteobacteria > Marinomonas) (part 9 of 9)
Genes are placed on KEGG's reference pathway by orthology. The organism may not use every step.

Further reactions
Ethanol <=> Acetaldehyde. Ethanol + NADP+ <=> Acetaldehyde + NADPH + H+ (R00746, EC 1.1.1.2). Catalysed by alcohol dehydrogenase (NADP+): MP3633_3804.
Ethanol <=> Acetaldehyde. Ethanol + NAD+ <=> Acetaldehyde + NADH + H+ (R00754, EC 1.1.1.1). Catalysed by S-(hydroxymethyl)glutathione dehydrogenase / alcohol dehydrogenase: MP3633_0573; alcohol dehydrogenase, propanol-preferring: MP3633_2018.
Mannitol <=> D-Fructose. Mannitol + NAD+ <=> D-Fructose + NADH + H+ (R00868, EC 1.1.1.11). Catalysed by D-arabinitol 4-dehydrogenase: MP3633_2925.
D-Ribose <=> D-Ribose 5-phosphate. ATP + D-Ribose <=> ADP + D-Ribose 5-phosphate (R01051, EC 2.7.1.15). Catalysed by ribokinase: MP3633_2513.
ADP-ribose <=> D-Ribose 5-phosphate. ADP-ribose + H2O <=> AMP + D-Ribose 5-phosphate (R01054, EC 3.6.1.13, 3.6.1.-). Catalysed by ADP-ribose diphosphatase: MP3633_0778.
Butanal <=> Butanoyl-CoA. Butanal + CoA + NAD+ <=> Butanoyl-CoA + NADH + H+ (R01172, EC 1.2.1.10, 1.2.1.87). Catalysed by acetaldehyde/propanal dehydrogenase: MP3633_3150.
O-Acetyl-L-homoserine <=> L-Homocysteine. O-Acetyl-L-homoserine + Hydrogen sulfide <=> L-Homocysteine + Acetate (R01287, EC 2.5.1.49). Catalysed by O-acetylhomoserine (thiol)-lyase: MP3633_1510, MP3633_2548.
5-Methylcytosine <=> Thymine. 5-Methylcytosine + H2O <=> Thymine + Ammonia (R01411, EC 3.5.4.1). Catalysed by cytosine/creatinine deaminase: MP3633_2463.
D-Xylose <=> D-Xylonolactone. D-Xylose + NAD+ <=> D-Xylonolactone + NADH + H+ (R01429, EC 1.1.1.175). Catalysed by D-xylose 1-dehydrogenase: MP3633_3505.
D-Xylose <=> D-Xylulose (R01432, EC 5.3.1.5). Catalysed by xylose isomerase: xylA.
Cob(I)alamin <=> Cobamide coenzyme. ATP + Cob(I)alamin <=> Triphosphate + Cobamide coenzyme (R01492, EC 2.5.1.17). Catalysed by cob(I)alamin adenosyltransferase: MP3633_1950, MP3633_2625.
Deoxycytidine <=> dCMP. dCMP + H2O <=> Deoxycytidine + Orthophosphate (R01664, EC 3.1.3.5, 3.1.3.-). Catalysed by 5'/3'-nucleotidase: MP3633_2741; pyrimidine 5'-nucleotidase: MP3633_2026; 5'-nucleotidase / UDP-sugar diphosphatase: MP3633_0532, ushA.
Pyridoxal <=> Pyridoxamine. Pyridoxamine + H2O + Oxygen <=> Pyridoxal + Ammonia + Hydrogen peroxide (R01710, EC 1.4.3.5). Catalysed by pyridoxamine 5'-phosphate oxidase: MP3633_1236.
Pyridoxal <=> Pyridoxine. Pyridoxine + Oxygen <=> Pyridoxal + Hydrogen peroxide (R01711, EC 1.4.3.5). Catalysed by pyridoxamine 5'-phosphate oxidase: MP3633_1236.
(R)-S-Lactoylglutathione <=> (R)-Lactate. (R)-S-Lactoylglutathione + H2O <=> Glutathione + (R)-Lactate (R01736, EC 3.1.2.6). Catalysed by hydroxyacylglutathione hydrolase: MP3633_2370.
2-Keto-D-gluconic acid <=> D-Gluconic acid. D-Gluconic acid + NADP+ <=> 2-Keto-D-gluconic acid + NADPH + H+ (R01739, EC 1.1.1.215). Catalysed by glyoxylate/hydroxypyruvate/2-ketogluconate reductase: MP3633_0546.
O-Acetyl-L-homoserine <=> L-Homoserine. Acetyl-CoA + L-Homoserine <=> CoA + O-Acetyl-L-homoserine (R01776, EC 2.3.1.31). Catalysed by homoserine O-acetyltransferase/O-succinyltransferase: MP3633_3682.
Quinate <=> 3-Dehydroquinate. Quinate + NAD+ <=> 3-Dehydroquinate + NADH + H+ (R01872, EC 1.1.1.24). Catalysed by quinate/shikimate dehydrogenase (NAD+): MP3633_0460.
Glutathionylspermidine <=> Spermidine + Glutathione. ATP + Glutathione + Spermidine <=> ADP + Orthophosphate + Glutathionylspermidine (R01917, EC 6.3.1.8). Catalysed by glutathionylspermidine amidase/synthetase: MP3633_0175.
Glutathionylspermidine <=> Spermidine + Glutathione. Glutathionylspermidine + H2O <=> Glutathione + Spermidine (R01918, EC 3.5.1.78). Catalysed by glutathionylspermidine amidase/synthetase: MP3633_0175.
D-Glucosamine <=> D-Glucosamine 6-phosphate. ATP + D-Glucosamine <=> ADP + D-Glucosamine 6-phosphate (R01961, EC 2.7.1.8). Catalysed by glucosamine kinase: MP3633_0282.
O-Acetyl-L-homoserine <=> L-Homocysteine. O-Acetyl-L-homoserine + Thiosulfate + Thioredoxin + H+ <=> L-Homocysteine + Sulfite + Thioredoxin disulfide + Acetate (R02026). Catalysed by O-acetylhomoserine (thiol)-lyase: MP3633_1510, MP3633_2548.
Mannitol <=> D-Mannitol 1-phosphate. D-Mannitol 1-phosphate + H2O <=> Mannitol + Orthophosphate (R02167, EC 3.1.3.22). Catalysed by mannitol-1-/sugar-/sorbitol-6-/2-deoxyglucose-6-phosphatase: MP3633_3386.
Arachidonate <=> Phosphatidylcholine. Phosphatidylcholine + H2O <=> 1-Acyl-sn-glycero-3-phosphocholine + Arachidonate (R01317, EC 3.1.1.4). Catalysed by phospholipase A1/A2: MP3633_0969.
Nicotinamide-beta-riboside <=> Nicotinamide D-ribonucleotide. Nicotinamide D-ribonucleotide + H2O <=> Nicotinamide-beta-riboside + Orthophosphate (R02323, EC 3.1.3.5). Catalysed by 5'/3'-nucleotidase: MP3633_2741; 5'-nucleotidase / UDP-sugar diphosphatase: MP3633_0532, ushA.
Nicotinamide D-ribonucleotide <=> NAD+. NAD+ + H2O <=> AMP + Nicotinamide D-ribonucleotide (R00103, EC 3.6.1.22, 3.6.1.9). Catalysed by NAD+ diphosphatase: MP3633_3093; nucleoside triphosphate diphosphatase: MP3633_2792.
Nicotinamide D-ribonucleotide <=> NAD+. ATP + Nicotinamide D-ribonucleotide <=> Diphosphate + NAD+ (R00137, EC 2.7.7.18). Catalysed by nicotinate-nucleotide adenylyltransferase: MP3633_1356.
Nicotinamide D-ribonucleotide <=> Nicotinate D-ribonucleotide. Nicotinamide D-ribonucleotide + H2O <=> Nicotinate D-ribonucleotide + Ammonia (R02322, EC 3.5.1.42). Catalysed by nicotinamide-nucleotide amidase: MP3633_3001.
2,4-Diketo-3-deoxy-L-fuconate <=> (S)-Lactate. 2,4-Diketo-3-deoxy-L-fuconate + H2O <=> (S)-Lactate + Pyruvate (R10691, EC 3.7.1.26). Catalysed by 2,4-didehydro-3-deoxy-L-rhamnonate hydrolase: MP3633_0315.
Deoxycytidine <=> Deoxyuridine. Deoxycytidine + H2O <=> Deoxyuridine + Ammonia (R02485, EC 3.5.4.5). Catalysed by cytidine deaminase: MP3633_3390.
Deoxyuridine <=> dUMP. ATP + Deoxyuridine <=> ADP + dUMP (R02099, EC 2.7.1.21). Catalysed by thymidine kinase: MP3633_1318.
Deoxyuridine <=> dUMP. dUMP + H2O <=> Deoxyuridine + Orthophosphate (R02102, EC 3.1.3.5, 3.1.3.-). Catalysed by 5'/3'-nucleotidase: MP3633_2741; pyrimidine 5'-nucleotidase: MP3633_2026; 5'-nucleotidase / UDP-sugar diphosphatase: MP3633_0532, ushA.
(R)-Lactaldehyde <=> Methylglyoxal. (R)-Lactaldehyde + NAD+ <=> Methylglyoxal + NADH + H+ (R02527, EC 1.1.1.79). Catalysed by glyoxylate/hydroxypyruvate reductase: serA.
(R)-S-Lactoylglutathione <=> Methylglyoxal. (R)-S-Lactoylglutathione <=> Glutathione + Methylglyoxal (R02530, EC 4.4.1.5). Catalysed by lactoylglutathione lyase: gloA (MP3633_1693).
beta-D-Fructose 6-phosphate <=> alpha-D-Glucose 6-phosphate. alpha-D-Glucose 6-phosphate <=> beta-D-Fructose 6-phosphate (R02740, EC 5.3.1.9). Catalysed by glucose-6-phosphate isomerase: pgi.
2-Deoxy-D-ribose 5-phosphate <=> Deoxyribose. 2-Deoxy-D-ribose 5-phosphate + ADP <=> Deoxyribose + ATP (R02750, EC 2.7.1.15). Catalysed by ribokinase: MP3633_2513.
3-Oxoacyl-[acyl-carrier protein] <=> (3R)-3-Hydroxyacyl-[acyl-carrier protein]. (3R)-3-Hydroxyacyl-[acyl-carrier protein] + NADP+ <=> 3-Oxoacyl-[acyl-carrier protein] + NADPH + H+ (R02767, EC 1.1.1.100). Catalysed by 3-oxoacyl-[acyl-carrier protein] reductase: MP3633_0489, fabG.
(3R)-3-Hydroxyacyl-[acyl-carrier protein] <=> trans-2,3-Dehydroacyl-[acyl-carrier protein]. (3R)-3-Hydroxyacyl-[acyl-carrier protein] <=> trans-2,3-Dehydroacyl-[acyl-carrier protein] + H2O (R10208, EC 4.2.1.59). Catalysed by 3-hydroxyacyl-[acyl-carrier protein] dehydratase / trans-2-decenoyl-[acyl-carrier protein] isomerase: fabA; 3-hydroxyacyl-[acyl-carrier-protein] dehydratase: fabZ.
UDP-N-acetylmuramoyl-L-alanine <=> UDP-N-acetylmuramoyl-L-alanyl-D-glutamate. ATP + UDP-N-acetylmuramoyl-L-alanine + D-Glutamate <=> ADP + Orthophosphate + UDP-N-acetylmuramoyl-L-alanyl-D-glutamate (R02783, EC 6.3.2.9). Catalysed by UDP-N-acetylmuramoylalanine--D-glutamate ligase: murD (MP3633_1562).
UDP-N-acetylmuramoyl-L-alanyl-gamma-D-glutamyl-L-lysine <=> UDPMurNAc(oyl-L-Ala-D-gamma-Glu-L-Lys-D-Ala-D-Ala). ATP + UDP-N-acetylmuramoyl-L-alanyl-gamma-D-glutamyl-L-lysine + D-Alanyl-D-alanine <=> ADP + Orthophosphate + UDPMurNAc(oyl-L-Ala-D-gamma-Glu-L-Lys-D-Ala-D-Ala) (R04573, EC 6.3.2.10). Catalysed by UDP-N-acetylmuramoyl-tripeptide--D-alanyl-D-alanine ligase: murF.
UDPMurNAc(oyl-L-Ala-D-gamma-Glu-L-Lys-D-Ala-D-Ala) <=> MurAc(oyl-L-Ala-D-gamma-Glu-L-Lys-D-Ala-D-Ala)-diphospho-undecaprenol. UDPMurNAc(oyl-L-Ala-D-gamma-Glu-L-Lys-D-Ala-D-Ala) + di-trans,poly-cis-Undecaprenyl phosphate <=> UMP + MurAc(oyl-L-Ala-D-gamma-Glu-L-Lys-D-Ala-D-Ala)-diphospho-undecaprenol (R05629, EC 2.7.8.13). Catalysed by phospho-N-acetylmuramoyl-pentapeptide-transferase: murX.
MurAc(oyl-L-Ala-D-gamma-Glu-L-Lys-D-Ala-D-Ala)-diphospho-undecaprenol <=> Undecaprenyl-diphospho-N-acetylmuramoyl-(N-acetylglucosamine)-L-alanyl-gamma-D-glutamyl-L-lysyl-D-alanyl-D-alanine. MurAc(oyl-L-Ala-D-gamma-Glu-L-Lys-D-Ala-D-Ala)-diphospho-undecaprenol + UDP-N-acetyl-alpha-D-glucosamine <=> Undecaprenyl-diphospho-N-acetylmuramoyl-(N-acetylglucosamine)-L-alanyl-gamma-D-glutamyl-L-lysyl-D-alanyl-D-alanine + UDP (R05662, EC 2.4.1.227). Catalysed by UDP-N-acetylglucosamine--N-acetylmuramyl-(pentapeptide) pyrophosphoryl-undecaprenol N-acetylglucosamine transferase: murG.
XTP <=> Xanthosine 5'-phosphate. XTP + H2O <=> Xanthosine 5'-phosphate + Diphosphate (R02720, EC 3.6.1.66). Catalysed by XTP/dITP diphosphohydrolase: MP3633_3684.
Pantetheine <=> Pantetheine 4'-phosphate. ATP + Pantetheine <=> ADP + Pantetheine 4'-phosphate (R02971, EC 2.7.1.33). Catalysed by type III pantothenate kinase: MP3633_3644.
UDP-N-acetylmuramoyl-L-alanine <=> UDP-N-acetylmuramate. ATP + UDP-N-acetylmuramate + L-Alanine <=> ADP + Orthophosphate + UDP-N-acetylmuramoyl-L-alanine (R03193, EC 6.3.2.8). Catalysed by UDP-N-acetylmuramate--alanine ligase: murC (MP3633_1565).
2-Carboxy-2,5-dihydro-5-oxofuran-2-acetate <=> 2-Oxo-2,3-dihydrofuran-5-acetate. 2-Carboxy-2,5-dihydro-5-oxofuran-2-acetate <=> 2-Oxo-2,3-dihydrofuran-5-acetate + CO2 (R03470, EC 4.1.1.44). Catalysed by 4-carboxymuconolactone decarboxylase: MP3633_2607.
2',3'-Cyclic AMP <=> 3'-AMP. 2',3'-Cyclic AMP + H2O <=> 3'-AMP (R03537, EC 3.1.4.16). Catalysed by 2',3'-cyclic-nucleotide 2'-phosphodiesterase / 3'-nucleotidase: cpdB (MP3633_3488).
3'-AMP <=> Adenosine. 3'-AMP + H2O <=> Adenosine + Orthophosphate (R01562, EC 3.1.3.6). Catalysed by 2',3'-cyclic-nucleotide 2'-phosphodiesterase / 3'-nucleotidase: cpdB; 5'/3'-nucleotidase: MP3633_2741.
2',3'-Cyclic UMP <=> 3'-UMP. 2',3'-Cyclic UMP + H2O <=> 3'-UMP (R03538, EC 3.1.4.16). Catalysed by 2',3'-cyclic-nucleotide 2'-phosphodiesterase / 3'-nucleotidase: cpdB.
3'-UMP <=> Uridine. 3'-UMP + H2O <=> Uridine + Orthophosphate (R01877, EC 3.1.3.6). Catalysed by 2',3'-cyclic-nucleotide 2'-phosphodiesterase / 3'-nucleotidase: cpdB; 5'/3'-nucleotidase: MP3633_2741.
Cyanate <=> Carbamate. Cyanate + H+ + HCO3- <=> CO2 + Carbamate (R03546, EC 4.2.1.104). Catalysed by cyanate lyase: MP3633_0534.
Carbamate <=> Carbamoyl phosphate. ATP + Carbamate <=> ADP + Carbamoyl phosphate (R01395, EC 2.7.2.2, 6.3.5.5). Catalysed by carbamate kinase: MP3633_1088; carbamoyl-phosphate synthase large subunit: carB; carbamoyl-phosphate synthase small subunit: carA.
L-Selenocysteine <=> L-Alanine + Hydrogen selenide. L-Selenocysteine + Reduced acceptor <=> Hydrogen selenide + L-Alanine + Acceptor (R03599, EC 4.4.1.16). Catalysed by cysteine desulfurase / selenocysteine lyase: MP3633_2701, MP3633_3787.
Linoleate <=> Phosphatidylcholine. Phosphatidylcholine + H2O <=> 1-Acyl-sn-glycero-3-phosphocholine + Linoleate (R07064, EC 3.1.1.4). Catalysed by phospholipase A1/A2: MP3633_0969.
Glutaminyl-tRNA <=> L-Glutamine. ATP + L-Glutamine + tRNA(Gln) <=> AMP + Diphosphate + Glutaminyl-tRNA (R03652, EC 6.1.1.18). Catalysed by glutaminyl-tRNA synthetase: glnS (MP3633_1885).
Phylloquinone <=> Phylloquinol. Phylloquinone + NADH + H+ <=> Phylloquinol + NAD+ (R03816, EC 1.6.5.2). Catalysed by NAD(P)H dehydrogenase (quinone): MP3633_3057; NAD(P)H dehydrogenase (quinone): MP3633_2097; NAD(P)H dehydrogenase (quinone): MP3633_0020.
Glutaminyl-tRNA <=> L-Glutamyl-tRNA(Gln). Glutaminyl-tRNA + L-Glutamate + Orthophosphate + ADP <=> L-Glutamyl-tRNA(Gln) + L-Glutamine + ATP + H2O (R03905, EC 6.3.5.7). Catalysed by aspartyl-tRNA(Asn)/glutamyl-tRNA(Gln) amidotransferase subunit A: MP3633_0250, gatA (MP3633_2138); aspartyl-tRNA(Asn)/glutamyl-tRNA(Gln) amidotransferase subunit B: gatB (MP3633_2139); aspartyl-tRNA(Asn)/glutamyl-tRNA(Gln) amidotransferase subunit C: gatC (MP3633_2137).
2',3'-Cyclic CMP <=> 3'-CMP. 2',3'-Cyclic CMP + H2O <=> 3'-CMP (R03929, EC 3.1.4.16). Catalysed by 2',3'-cyclic-nucleotide 2'-phosphodiesterase / 3'-nucleotidase: cpdB.
3'-CMP <=> Cytidine. 3'-CMP + H2O <=> Cytidine + Orthophosphate (R02370, EC 3.1.3.6). Catalysed by 2',3'-cyclic-nucleotide 2'-phosphodiesterase / 3'-nucleotidase: cpdB; 5'/3'-nucleotidase: MP3633_2741.
2-Hydroxyglutarate <=> 2-Hydroxyglutaryl-CoA. Acetyl-CoA + 2-Hydroxyglutarate <=> Acetate + 2-Hydroxyglutaryl-CoA (R04000, EC 2.8.3.12). Catalysed by glutaconate CoA-transferase, subunit A: pcaI (MP3633_3138); glutaconate CoA-transferase, subunit B: pcaJ (MP3633_3139).
3-Hydroxyisovaleryl-CoA <=> 3-Methylcrotonyl-CoA. 3-Hydroxyisovaleryl-CoA <=> 3-Methylcrotonyl-CoA + H2O (R04137, EC 4.2.1.17). Catalysed by enoyl-CoA hydratase: paaF; 3-hydroxyacyl-CoA dehydrogenase / enoyl-CoA hydratase / 3-hydroxybutyryl-CoA epimerase / enoyl-CoA isomerase: MP3633_2468.
alpha-D-Galactosyl-(1->4)-beta-D-galactosyl-(1->4)-beta-D-glucosyl-(1<->1)-ceramide <=> Lactosylceramide. alpha-D-Galactosyl-(1->4)-beta-D-galactosyl-(1->4)-beta-D-glucosyl-(1<->1)-ceramide + H2O <=> D-Galactose + Lactosylceramide (R03618, EC 3.2.1.22). Catalysed by alpha-galactosidase: MP3633_2184.
(2S,3S)-3-Hydroxy-2-methylbutanoyl-CoA <=> 2-Methylacetoacetyl-CoA. (2S,3S)-3-Hydroxy-2-methylbutanoyl-CoA + NAD+ <=> 2-Methylacetoacetyl-CoA + NADH + H+ (R04203, EC 1.1.1.35). Catalysed by 3-hydroxyacyl-CoA dehydrogenase / enoyl-CoA hydratase / 3-hydroxybutyryl-CoA epimerase / enoyl-CoA isomerase: MP3633_2468.
(2S,3S)-3-Hydroxy-2-methylbutanoyl-CoA <=> 2-Methylbut-2-enoyl-CoA. (2S,3S)-3-Hydroxy-2-methylbutanoyl-CoA <=> 2-Methylbut-2-enoyl-CoA + H2O (R04204, EC 4.2.1.17). Catalysed by enoyl-CoA hydratase: paaF; 3-hydroxyacyl-CoA dehydrogenase / enoyl-CoA hydratase / 3-hydroxybutyryl-CoA epimerase / enoyl-CoA isomerase: MP3633_2468.
2-Hydroxy-2-hydropyrone-4,6-dicarboxylate <=> 2-Pyrone-4,6-dicarboxylate. 2-Hydroxy-2-hydropyrone-4,6-dicarboxylate + NAD+ <=> 2-Pyrone-4,6-dicarboxylate + NADH + H+ (R04278, EC 1.1.1.312). Catalysed by 2-hydroxy-4-carboxymuconate semialdehyde hemiacetal dehydrogenase: MP3633_0458.
2-Pyrone-4,6-dicarboxylate <=> (1E)-4-Oxobut-1-ene-1,2,4-tricarboxylate. 2-Pyrone-4,6-dicarboxylate + H2O <=> (1E)-4-Oxobut-1-ene-1,2,4-tricarboxylate (R04277, EC 3.1.1.57). Catalysed by 2-pyrone-4,6-dicarboxylate lactonase: MP3633_0450.
(1E)-4-Oxobut-1-ene-1,2,4-tricarboxylate <=> (1E,3E)-4-Hydroxybuta-1,3-diene-1,2,4-tricarboxylate (R07839, EC 5.3.2.8). Catalysed by 4-oxalomesaconate tautomerase: MP3633_0449.
2-Hydroxy-2-hydropyrone-4,6-dicarboxylate <=> 2-Pyrone-4,6-dicarboxylate. 2-Hydroxy-2-hydropyrone-4,6-dicarboxylate + NADP+ <=> 2-Pyrone-4,6-dicarboxylate + NADPH + H+ (R04279, EC 1.1.1.312). Catalysed by 2-hydroxy-4-carboxymuconate semialdehyde hemiacetal dehydrogenase: MP3633_0458.
trans-3-Hydroxy-L-proline <=> 1-Pyrroline-2-carboxylate. trans-3-Hydroxy-L-proline <=> 1-Pyrroline-2-carboxylate + H2O (R04374, EC 4.2.1.77). Catalysed by trans-L-3-hydroxyproline dehydratase: MP3633_0051.
4-Carboxy-4-hydroxy-2-oxoadipate <=> (1E)-4-Oxobut-1-ene-1,2,4-tricarboxylate. 4-Carboxy-4-hydroxy-2-oxoadipate <=> (1E)-4-Oxobut-1-ene-1,2,4-tricarboxylate + H2O (R04478, EC 4.2.1.83). Catalysed by 4-oxalmesaconate hydratase: MP3633_0447.
L-Selenocystathionine <=> Selenohomocysteine. L-Selenocystathionine + H2O <=> Selenohomocysteine + Ammonia + Pyruvate (R04941, EC 4.4.1.13). Catalysed by cysteine-S-conjugate beta-lyase: MP3633_0801.
Selenohomocysteine <=> L-Selenomethionine. Selenohomocysteine + 5-Methyltetrahydropteroyltri-L-glutamate <=> L-Selenomethionine + Tetrahydropteroyltri-L-glutamate (R09365, EC 2.1.1.13). Catalysed by 5-methyltetrahydrofolate--homocysteine methyltransferase: MP3633_1949.
L-Selenomethionine <=> Selenomethionyl-tRNA(Met). ATP + L-Selenomethionine + tRNA(Met) <=> AMP + Diphosphate + Selenomethionyl-tRNA(Met) (R04773, EC 6.1.1.10). Catalysed by methionyl-tRNA synthetase: metG (MP3633_2499).
2',3'-Cyclic GMP <=> Guanosine 3'-phosphate. 2',3'-Cyclic GMP + H2O <=> Guanosine 3'-phosphate (R05135, EC 3.1.4.16). Catalysed by 2',3'-cyclic-nucleotide 2'-phosphodiesterase / 3'-nucleotidase: cpdB.
Guanosine 3'-phosphate <=> Guanosine. Guanosine 3'-phosphate + H2O <=> Guanosine + Orthophosphate (R02148, EC 3.1.3.6). Catalysed by 2',3'-cyclic-nucleotide 2'-phosphodiesterase / 3'-nucleotidase: cpdB; 5'/3'-nucleotidase: MP3633_2741.
trans-3-Chloroallyl aldehyde <=> trans-3-Chloro-2-propene-1-ol. trans-3-Chloro-2-propene-1-ol + NAD+ <=> trans-3-Chloroallyl aldehyde + NADH + H+ (R05233, EC 1.1.1.1). Catalysed by S-(hydroxymethyl)glutathione dehydrogenase / alcohol dehydrogenase: MP3633_0573; alcohol dehydrogenase, propanol-preferring: MP3633_2018.
cis-3-Chloroallyl aldehyde <=> cis-3-Chloro-2-propene-1-ol. cis-3-Chloro-2-propene-1-ol + NAD+ <=> cis-3-Chloroallyl aldehyde + NADH + H+ (R05234, EC 1.1.1.1). Catalysed by S-(hydroxymethyl)glutathione dehydrogenase / alcohol dehydrogenase: MP3633_0573; alcohol dehydrogenase, propanol-preferring: MP3633_2018.
Fluorene <=> Fluoren-9-ol. Fluorene + Oxygen + NADH + H+ <=> Fluoren-9-ol + NAD+ + H2O (R05422, EC 1.14.12.12, 1.14.12.-). Catalysed by naphthalene 1,2-dioxygenase ferredoxin component: MP3633_2255; naphthalene 1,2-dioxygenase ferredoxin reductase component: MP3633_2252.
cis-2-Chloro-4-carboxymethylenebut-2-en-1,4-olide <=> 2-Chloromaleylacetate. cis-2-Chloro-4-carboxymethylenebut-2-en-1,4-olide + H2O <=> 2-Chloromaleylacetate (R05511, EC 3.1.1.45). Catalysed by carboxymethylenebutenolidase: MP3633_0973, MP3633_2241.
D-Arabitol <=> D-Xylulose. D-Arabitol + NAD+ <=> D-Xylulose + NADH + H+ (R05604, EC 1.1.1.11). Catalysed by D-arabinitol 4-dehydrogenase: MP3633_2925.
Cobalt-precorrin 3 <=> Cobalt-precorrin 4. Cobalt-precorrin 3 + S-Adenosyl-L-methionine <=> Cobalt-precorrin 4 + S-Adenosyl-L-homocysteine (R05809, EC 2.1.1.131). Catalysed by precorrin-3B C17-methyltransferase / cobalt-factor III methyltransferase: cobJ.
L-Allothreonine <=> Glycine. L-Allothreonine <=> Glycine + Acetaldehyde (R06171, EC 4.1.2.48). Catalysed by threonine aldolase: MP3633_2281.
1-(1-Alkenyl)-sn-glycero-3-phosphoethanolamine <=> O-1-Alk-1-enyl-2-acyl-sn-glycero-3-phosphoethanolamine. O-1-Alk-1-enyl-2-acyl-sn-glycero-3-phosphoethanolamine + H2O <=> 1-(1-Alkenyl)-sn-glycero-3-phosphoethanolamine + Carboxylate (R07379, EC 3.1.1.4). Catalysed by phospholipase A1/A2: MP3633_0969.
Anthracene <=> Anthracene-cis-1,2-dihydrodiol. Anthracene + Oxygen + NADH + H+ <=> Anthracene-cis-1,2-dihydrodiol + NAD+ (R07704, EC 1.14.12.12). Catalysed by naphthalene 1,2-dioxygenase ferredoxin component: MP3633_2255; naphthalene 1,2-dioxygenase ferredoxin reductase component: MP3633_2252.
4-Fluoromuconolactone <=> 2-Maleylacetate. 4-Fluoromuconolactone + H2O <=> 2-Maleylacetate + Hydrofluoric acid (R08121, EC 3.1.1.45). Catalysed by carboxymethylenebutenolidase: MP3633_0973, MP3633_2241.
FADH2 <=> FAD. FADH2 + NAD+ <=> FAD + NADH + H+ (R09748, EC 1.5.1.36). Catalysed by 4-hydroxyphenylacetate 3-hydroxylase, reductase component: MP3633_3061.
Reduced riboflavin <=> Riboflavin. Reduced riboflavin + NAD+ <=> Riboflavin + NADH + H+ (R09750, EC 1.5.1.36). Catalysed by 4-hydroxyphenylacetate 3-hydroxylase, reductase component: MP3633_3061.
1D-chiro-Inositol <=> 1-Keto-D-chiro-inositol. 1D-chiro-Inositol + NAD+ <=> 1-Keto-D-chiro-inositol + NADH + H+ (R09951, EC 1.1.1.369). Catalysed by myo-inositol 2-dehydrogenase / D-chiro-inositol 1-dehydrogenase: MP3633_2447.
Linamarin <=> Acetone cyanohydrin. Linamarin + H2O <=> Acetone cyanohydrin + beta-D-Glucose (R10040, EC 3.2.1.21). Catalysed by beta-glucosidase: MP3633_3649.
2-Dehydro-3-deoxy-L-fuconate <=> 2,4-Diketo-3-deoxy-L-fuconate. 2-Dehydro-3-deoxy-L-fuconate + NAD+ <=> 2,4-Diketo-3-deoxy-L-fuconate + NADH + H+ (R10690, EC 1.1.1.434). Catalysed by 2-dehydro-3-deoxy-L-fuconate 4-dehydrogenase: MP3633_0311.
(S)-2-Aminobutanoate <=> 2-Oxobutanoate. (S)-2-Aminobutanoate + 2-Oxoglutarate <=> 2-Oxobutanoate + L-Glutamate (R10991, EC 2.6.1.42). Catalysed by branched-chain amino acid aminotransferase: MP3633_2488.
(S)-2-Aminobutanoate <=> gamma-L-Glutamyl-L-2-aminobutyrate. ATP + L-Glutamate + (S)-2-Aminobutanoate <=> ADP + Orthophosphate + gamma-L-Glutamyl-L-2-aminobutyrate (R10993, EC 6.3.2.2). Catalysed by glutamate---cysteine ligase: MP3633_3274.
gamma-L-Glutamyl-L-2-aminobutyrate <=> Ophthalmate. ATP + gamma-L-Glutamyl-L-2-aminobutyrate + Glycine <=> ADP + Orthophosphate + Ophthalmate (R10994, EC 6.3.2.3). Catalysed by glutathione synthase: MP3633_3673.
Oxamate <=> Oxalate. Oxamate + H2O <=> Oxalate + Ammonia (R11617, EC 3.5.1.126). Catalysed by oxamate amidohydrolase: MP3633_0326.
H. pylori KDO2-lipid IVA <=> Stearoyl-KDO2-lipid IVA. Octadecanoyl-[acyl-carrier protein] + H. pylori KDO2-lipid IVA <=> Stearoyl-KDO2-lipid IVA + Acyl-carrier protein (R12193, EC 2.3.1.-). Catalysed by Kdo2-lipid IVA lauroyltransferase/acyltransferase: MP3633_2379.
Acyl-[acyl-carrier protein] <=> Acyl phosphate. Acyl-[acyl-carrier protein] + Orthophosphate <=> Acyl phosphate + Acyl-carrier protein (R12240, EC 2.3.1.274). Catalysed by phosphate acyltransferase: MP3633_1906.
Daidzin <=> Daidzein. Daidzin + H2O <=> Daidzein + beta-D-Glucose (R13051, EC 3.2.1.21). Catalysed by beta-glucosidase: MP3633_3649.
Acyl-[acyl-carrier protein] + Malonyl-[acyl-carrier protein] <=> 3-Oxoacyl-[acyl-carrier protein] + CO2 + Acyl-carrier protein (R02768, EC 2.3.1.179, 2.3.1.41). Catalysed by 3-oxoacyl-[acyl-carrier-protein] synthase I: fabF, fabB; 3-oxoacyl-[acyl-carrier-protein] synthase II: MP3633_0041, MP3633_0488, MP3633_1910.

Other genes on the map
MP3633_2536: putative membrane protein [K00424; EC 7.1.1.7]
MP3633_1080: Sodium-transporting ATPase subunit B [K02108]
atpB (MP3633_3798): ATP synthase F0 sector subunit a [K02108]
MP3633_1082: Sodium-transporting ATPase subunit F [K02109]
atpF (MP3633_3796): ATP synthase F0 sector subunit b [K02109]
MP3633_1081: Sodium-transporting ATPase subunit E [K02110]
atpE (MP3633_3797): ATP synthase F0 sector subunit c [K02110]
MP3633_1083: Sodium-transporting ATPase subunit A [K02111; EC 7.1.2.2, 7.2.2.1]
atpA (MP3633_3794): ATP synthase subunit alpha [K02111; EC 7.1.2.2, 7.2.2.1]
MP3633_1076: Sodium-transporting ATPase subunit D [K02112; EC 7.1.2.2, 7.2.2.1]
atpD (MP3633_3792): ATP synthase subunit beta [K02112; EC 7.1.2.2, 7.2.2.1]
atpH (MP3633_3795): ATP synthase subunit delta [K02113]
MP3633_1077: Sodium-transporting ATPase subunit C [K02114]
atpC (MP3633_3791): ATP synthase subunit epsilon [K02114]
MP3633_1084: Sodium-transporting ATPase subunit G [K02115]
atpG (MP3633_3793): ATP synthase subunit gamma [K02115]
cyoC (MP3633_0085): Cytochrome O ubiquinol oxidase subunit III [K02299]
cyoD (MP3633_0086): Cytochrome O ubiquinol oxidase subunit IV [K02300]
MP3633_0308: RbsD / FucU transport protein [K02431; EC 5.1.3.29]
nagB (MP3633_0281): glucosamine-6-phosphate deaminase [K02564; EC 3.5.99.6]
MP3633_0834: ADP-heptose--lipooligosaccharide heptosyltransferase II [K02843; EC 2.4.99.24]
MP3633_3221: O-antigen ligase [K02847; EC 2.4.99.26]
ftsI (MP3633_1558): cell division protein FtsI [K03587; EC 3.4.16.4]
MP3633_0196: biosynthetic peptidoglycan transglycosylase [K03814; EC 2.4.99.28]
MP3633_2749: aromatic ring-hydroxylating dioxygenase subunit alpha [K03862; EC 1.14.13.82]
MP3633_2748: ferredoxin-NADPH reductase superfamily protein [K03863]
MP3633_2031: NAD(P)/FAD-dependent oxidoreductase [K03885; EC 1.6.5.9]
MP3633_2807: bifunctional glycosyl transferase/transpeptidase superfamily protein [K05365; EC 2.4.99.28, 3.4.16.4]
MP3633_3521: membrane carboxypeptidase/penicillin-binding protein [K05366; EC 2.4.99.28, 3.4.16.4]
MP3633_1359: peptidoglycan D,D-transpeptidase MrdA [K05515; EC 3.4.16.4]
MP3633_1363: D-alanyl-D-alanine carboxypeptidase [K07258; EC 3.4.16.4]
MP3633_0093: putative secreted protein [K21830; EC 3.1.3.75]

This pathway is Metabolic pathways - Marinomonas primoryensis.
KEGG pathway mpri01100

Modules complete in this genome
Valine/isoleucine biosynthesis, pyruvate => valine / 2-oxobutanoate => isoleucine (M00019)
Serine biosynthesis, glycerate-3P => serine (M00020)
Cysteine biosynthesis, serine => cysteine (M00021)
Shikimate pathway, phosphoenolpyruvate + erythrose-4P => chorismate (M00022)
Tryptophan biosynthesis, chorismate => tryptophan (M00023)
Histidine biosynthesis, PRPP => histidine (M00026)
De novo purine biosynthesis, PRPP + glutamine => IMP (M00048)
Adenine ribonucleotide biosynthesis, IMP => ADP,ATP (M00049)
Guanine ribonucleotide biosynthesis, IMP => GDP,GTP (M00050)
Pyrimidine ribonucleotide biosynthesis, UMP => UDP/UTP,CDP/CTP (M00052)
Ectoine biosynthesis, aspartate => ectoine (M00033)
Deoxyribonucleotide biosynthesis, ADP/GDP/CDP/UDP => dATP/dGTP/dCTP/dUTP (M00053)
beta-Oxidation, acyl-CoA synthesis (M00086)
KDO2-lipid A biosynthesis, Raetz pathway, LpxL-LpxM type (M00060)
Glucuronate degradation, glucuronate => pyruvate + glyceraldehyde-3P (M00061)
CMP-KDO biosynthesis, ribulose-5P => CMP-KDO (M00063)
ADP-LDmanHep biosynthesis, sedoheptulose-7P => ADP-LDmanHep (M00064)
Cytochrome bd ubiquinol oxidase (M00153)
Histidine degradation, histidine => N-formiminoglutamate => glutamate (M00045)
Succinate dehydrogenase, prokaryotes (M00149)
Citrate cycle, first carbon oxidation, oxaloacetate => 2-oxoglutarate (M00010)
Citrate cycle, second carbon oxidation, 2-oxoglutarate => oxaloacetate (M00011)
Glycolysis, core module involving three-carbon compounds (M00002)
Gluconeogenesis, oxaloacetate => fructose-6P (M00003)
PRPP biosynthesis, ribose-5P => PRPP (M00005)
NAD biosynthesis, aspartate => quinolinate => NAD (M00115)
Glutathione biosynthesis, glutamate => glutathione (M00118)
Pantothenate biosynthesis, valine/L-aspartate => pantothenate (M00119)
Pentose phosphate pathway, non-oxidative phase, fructose-6P => ribose-5P (M00007)
Citrate cycle (TCA cycle, Krebs cycle) (M00009)
Proline biosynthesis, glutamate => proline (M00015)
Lysine biosynthesis, succinyl-DAP pathway, aspartate => lysine (M00016)
Threonine biosynthesis, aspartate => homoserine => threonine (M00018)
Coenzyme A biosynthesis, pantothenate => CoA (M00120)
Heme biosynthesis, plants and bacteria, glutamate => heme (M00121)
Cobalamin biosynthesis, cobyrinate a,c-diamide => cobalamin (M00122)
Biotin biosynthesis, pimeloyl-ACP/CoA => biotin (M00123)
Pyridoxal phosphate biosynthesis, erythrose-4P => pyridoxal-P (M00124)
Homoprotocatechuate degradation, homoprotocatechuate => 2-oxohept-3-enedioate (M00533)
UDP-Glc biosynthesis, Glc => UDP-Glc (M00549)
Betaine biosynthesis, choline => betaine (M00555)
Glycine cleavage system (M00621)
Cytochrome o ubiquinol oxidase (M00417)
Isoleucine biosynthesis, threonine => 2-oxobutanoate => isoleucine (M00570)
F-type ATPase, prokaryotes and chloroplasts (M00157)
Phosphate acetyltransferase-acetate kinase pathway, acetyl-CoA => acetate (M00579)
Leucine biosynthesis, 2-oxoisovalerate => 2-oxoisocaproate (M00432)
Fatty acid biosynthesis, initiation (M00082)
Fatty acid biosynthesis, elongation (M00083)
Pyruvate oxidation, pyruvate => acetyl-CoA (M00307)
Phosphatidylethanolamine (PE) biosynthesis, PA => PS => PE (M00093)
Salicylate degradation, salicylate => gentisate (M00638)
Arginine biosynthesis, ornithine => arginine (M00844)
Siroheme biosynthesis, glutamyl-tRNA => siroheme (M00846)
Glycogen biosynthesis, glucose-1P => glycogen/starch (M00854)
Arginine succinyltransferase pathway, arginine => glutamate (M00879)
Lipoic acid biosynthesis, plants and bacteria, octanoyl-ACP => dihydrolipoyl-E2/H (M00881)
Molybdenum cofactor biosynthesis, GTP => molybdenum cofactor (M00880)
Pyrimidine deoxyribonucleotide biosynthesis, UDP => dTTP (M00938)
Betaine degradation, bacteria, betaine => pyruvate (M00975)
Proline degradation, proline => glutamate (M00970)
Guanine ribonucleotide degradation, GMP => Urate (M00959)
UDP-GlcNAc biosynthesis, prokaryotes, Fru-6P => UDP-GlcNAc (M00909)
Adenine ribonucleotide degradation, AMP => Urate (M00958)
Thiamine salvage pathway, HMP/HET => TMP (M00899)
UDP-MurNAc biosynthesis, Fru-6P => UDP-MurNAc (M00995)
UDP-ManNAc3NAcA biosynthesis, UDP-GlcNAc => UDP-ManNAc3NAcA (M01035)
Methylcitrate cycle (M00982)

Related pathways
Glycolysis / Gluconeogenesis; Citrate cycle (TCA cycle); Pentose phosphate pathway; Pentose and glucuronate interconversions; Fructose and mannose metabolism; Galactose metabolism; Ascorbate and aldarate metabolism; Fatty acid biosynthesis; Fatty acid degradation; Ubiquinone and other terpenoid-quinone biosynthesis; Oxidative phosphorylation; Arginine biosynthesis; Purine metabolism; Pyrimidine metabolism; Alanine, aspartate and glutamate metabolism; Glycine, serine and threonine metabolism; Monobactam biosynthesis; Cysteine and methionine metabolism; Valine, leucine and isoleucine degradation; Valine, leucine and isoleucine biosynthesis; Lysine biosynthesis; Lysine degradation; Arginine and proline metabolism; Carbapenem biosynthesis; Histidine metabolism; Tyrosine metabolism; Phenylalanine metabolism; Chlorocyclohexane and chlorobenzene degradation; Benzoate degradation; Fluorobenzoate degradation; Tryptophan metabolism; Phenylalanine, tyrosine and tryptophan biosynthesis; Novobiocin biosynthesis; beta-Alanine metabolism; Taurine and hypotaurine metabolism; Phosphonate and phosphinate metabolism; Selenocompound metabolism; Cyanoamino acid metabolism; D-Amino acid metabolism; Glutathione metabolism; Starch and sucrose metabolism; Amino sugar and nucleotide sugar metabolism; Streptomycin biosynthesis; Lipopolysaccharide biosynthesis; O-Antigen nucleotide sugar biosynthesis; Exopolysaccharide biosynthesis; Peptidoglycan biosynthesis; Teichoic acid biosynthesis; Glycerolipid metabolism; Inositol phosphate metabolism; Glycerophospholipid metabolism; Ether lipid metabolism; alpha-Linolenic acid metabolism; Sphingolipid metabolism; Pyruvate metabolism; Dioxin degradation; Xylene degradation; Toluene degradation; Polycyclic aromatic hydrocarbon degradation; Chloroalkane and chloroalkene degradation; Naphthalene degradation; Aminobenzoate degradation; Glyoxylate and dicarboxylate metabolism; Nitrotoluene degradation; Propanoate metabolism; Ethylbenzene degradation; Styrene degradation; Butanoate metabolism; C5-Branched dibasic acid metabolism; One carbon pool by folate; Methane metabolism; Carbon fixation by Calvin cycle; Other carbon fixation pathways; Thiamine metabolism; Riboflavin metabolism; Vitamin B6 metabolism; Nicotinate and nicotinamide metabolism; Pantothenate and CoA biosynthesis; Biotin metabolism; Lipoic acid metabolism; Folate biosynthesis; Porphyrin metabolism; Terpenoid backbone biosynthesis; Pinene, camphor and geraniol degradation; Nitrogen metabolism; Sulfur metabolism; Caprolactam degradation; Degradation of flavonoids; Biosynthesis of various plant secondary metabolites; Biosynthesis of unsaturated fatty acids; Biosynthesis of siderophore group nonribosomal peptides
